Model Exported from COBRA Toolbox (emilpaulitz/PCM): Alanine, aspartate and glutamate metabolism
Organism: an organism or community that the file does not name
40 reactions and 16 genes.

- adenylo-succinate -> Adenosine 5-monophosphate + Fumarate in the chloroplast. N6-(1,2-dicarboxyethyl)AMP AMP-lyase (fumarate-forming) (EC 4.3.2.2), encoded by ATBur_0_1G41210.
- L-Arginine + 2 H+, proton + Fumarate -> N-(L-Arginino)succinate in the chloroplast. 2-(Nomega-L-arginino)succinate arginine-lyase (fumarate-forming) (reversible) (EC 4.3.2.1), encoded by ATBur_0_5G19250.
- N-(L-Arginino)succinate -> L-Arginine + 2 H+, proton + Fumarate in the chloroplast. 2-(Nomega-L-arginino)succinate arginine-lyase (fumarate-forming) (EC 4.3.2.1), encoded by ATBur_0_5G19250.
- NADH + alpha-Ketoglutarate, 2-Oxoglutarate + Glutamine + H+, proton -> 2 Glutamate + NAD+ in the chloroplast. L-glutamate:NAD+ oxidoreductase (transaminating) (EC 1.4.1.14), encoded by ATBur_0_5G52300.
- H2O, water + Glutamate + NAD+ -> NADH + alpha-Ketoglutarate, 2-Oxoglutarate + H+, proton + Ammonia in the chloroplast. L-glutamate:NAD+ oxidoreductase (deaminating), encoded by ATBur_0_5G52300. Imported from aragem model, gpr from Uniprot
- NADPH + alpha-Ketoglutarate, 2-Oxoglutarate + Glutamine + H+, proton -> NADP+ + 2 Glutamate in the chloroplast. L-glutamate:NADP+ oxidoreductase (transaminating) (EC 1.4.1.13), encoded by ATBur_0_5G52300.
- Glutamate + H+, proton -> 4-Aminobutanoate + CO2, carbon dioxide in the chloroplast. L-glutamate 1-carboxy-lyase (4-aminobutanoate-forming), no gene assigned. Evidence and GPR from Uniprot or BRENDA
- alpha-Ketoglutarate, 2-Oxoglutarate + H+, proton + 4-Aminobutanoate -> Glutamate + Succinate semialdehyde in the chloroplast. 4-aminobutanoate:2-oxoglutarate aminotransferase, no gene assigned. Evidence and GPR from Uniprot or BRENDA
- Glutamate + Oxaloacetate -> alpha-Ketoglutarate, 2-Oxoglutarate + Aspartate in the chloroplast. L-Aspartate:2-oxoglutarate aminotransferase (reversible) (EC 2.6.1.1), encoded by ATBur_0_2G21850.
- NADH + alpha-Ketoglutarate, 2-Oxoglutarate + H+, proton + Ammonia -> H2O, water + Glutamate + NAD+ in the chloroplast. L-glutamate:NAD+ oxidoreductase (deaminating) (reversible), encoded by ATBur_0_5G52300. Imported from aragem model, gpr from Uniprot
- H2O, water + 2 Adenosine 5-triphosphate + CO2, carbon dioxide + Ammonia -> 2 Adenosine 5-diphosphate + Orthophosphate + 3 H+, proton + Carbamoyl phosphate in the chloroplast. carbon-dioxide:ammonia ligase (ADP-forming,carbamate-phosphorylating), encoded by ATBur_0_1G36520. Imported from aragem model, gpr from Uniprot
- Aspartate + H+, proton -> D-Aspartate in the chloroplast. aspartate racemase, no gene assigned. Evidence and GPR from Uniprot or BRENDA
- Glutamate + H+, proton + D-Glucosamine 6-phosphate -> Glutamine + D-Fructose 6-phosphate in the chloroplast. L-glutamine:D-fructose-6-phosphate isomerase (deaminating); (reversible), no gene assigned. Evidence and GPR from Uniprot or BRENDA
- H2O, water + Glutamine -> Glutamate + Ammonia in the chloroplast. L-glutamine amidohydrolase (EC 1.4.7.1, 2.6.1.85, 6.3.4.2, 6.3.5.5), encoded by ATBur_0_2G27980.
- Glutamate + Oxaloacetate -> alpha-Ketoglutarate, 2-Oxoglutarate + Aspartate in the chloroplast. L-Aspartate:2-oxoglutarate aminotransferase (reversible) (EC 2.6.1.1), encoded by ATBur_0_4G39080.
- alpha-Ketoglutarate, 2-Oxoglutarate + Aspartate -> Glutamate + Oxaloacetate in the chloroplast. L-Aspartate:2-oxoglutarate aminotransferase (EC 2.6.1.1), encoded by ATBur_0_2G21850.
- Diphosphate, Pyrophosphate + Glutamate + 5-phospho-beta-D-ribosylaminium -> H2O, water + Glutamine + 5-Phosphoribosyl 1-pyrophosphate in the chloroplast. 5-phosphoribosylamine:diphosphate phospho-alpha-D-ribosyltransferase (glutamate-amidating) (EC 2.4.2.14), encoded by ATBur_0_2G16500.
- H2O, water + Glutamine -> Glutamate + Ammonia in the chloroplast. L-glutamine amidohydrolase (EC 1.4.7.1, 2.6.1.85, 6.3.4.2, 6.3.5.5), encoded by ATBur_0_2G39900.
- Diphosphate, Pyrophosphate + Glutamate + 5-phospho-beta-D-ribosylaminium -> H2O, water + Glutamine + 5-Phosphoribosyl 1-pyrophosphate in the chloroplast. 5-phosphoribosylamine:diphosphate phospho-alpha-D-ribosyltransferase (glutamate-amidating) (EC 2.4.2.14), encoded by ATBur_0_4G41980.
- H2O, water + Glutamine -> Glutamate + Ammonia in the chloroplast. L-glutamine amidohydrolase (EC 1.4.7.1, 2.6.1.85, 6.3.4.2, 6.3.5.5), encoded by ATBur_0_5G13080.
- Diphosphate, Pyrophosphate + Glutamate + 5-phospho-beta-D-ribosylaminium -> H2O, water + Glutamine + 5-Phosphoribosyl 1-pyrophosphate in the chloroplast. 5-phosphoribosylamine:diphosphate phospho-alpha-D-ribosyltransferase (glutamate-amidating) (EC 2.4.2.14), encoded by ATBur_0_4G46020.
- H2O, water + Glutamine -> Glutamate + Ammonia in the chloroplast. L-glutamine amidohydrolase (EC 1.4.7.1, 2.6.1.85, 6.3.4.2, 6.3.5.5), encoded by ATBur_0_5G52300.
- Glutamate + Succinate semialdehyde -> alpha-Ketoglutarate, 2-Oxoglutarate + H+, proton + 4-Aminobutanoate in the chloroplast. 4-aminobutanoate:2-oxoglutarate aminotransferase (reversible), no gene assigned. Evidence and GPR from Uniprot or BRENDA
- alpha-Ketoglutarate, 2-Oxoglutarate + Aspartate -> Glutamate + Oxaloacetate in the chloroplast. L-Aspartate:2-oxoglutarate aminotransferase (EC 2.6.1.1), encoded by ATBur_0_4G39080.
- Oxaloacetate + L-Alanine -> Pyruvate + Aspartate in the chloroplast. Asp aminotransferase (EC 2.6.1.12), encoded by ATBur_0_2G21850.
- Pyruvate + Aspartate -> Oxaloacetate + L-Alanine in the chloroplast. Asp aminotransferase (reversible) (EC 2.6.1.12), encoded by ATBur_0_2G21850.
- Oxaloacetate + L-Alanine -> Pyruvate + Aspartate in the chloroplast. Asp aminotransferase (EC 2.6.1.12), encoded by ATBur_0_4G39080.
- Pyruvate + Aspartate -> Oxaloacetate + L-Alanine in the chloroplast. Asp aminotransferase (reversible) (EC 2.6.1.12), encoded by ATBur_0_4G39080.
- H2O, water + O2, oxygen + Aspartate -> Hydrogen peroxide + Oxaloacetate + Ammonia in the chloroplast. L-Aspartic acid:oxygen oxidoreductase (deaminating) (EC 1.4.3.16), encoded by ATBur_0_5G22650.
- H2O, water + Adenosine 5-triphosphate + Aspartate + Glutamine -> Adenosine 5-monophosphate + Diphosphate, Pyrophosphate + Glutamate + H+, proton + L-Asparagine in the chloroplast. L-aspartate:L-glutamine amido-ligase (AMP-forming) (EC 6.3.5.4), no gene assigned.
- H2O, water + L-Asparagine -> Aspartate + Ammonia in the chloroplast. L-asparagine amidohydrolase, no gene assigned. Evidence and GPR from Uniprot or BRENDA
- Adenosine 5-triphosphate + Aspartate + L-Citrulline -> Adenosine 5-monophosphate + Diphosphate, Pyrophosphate + N-(L-Arginino)succinate in the chloroplast. L-Citrulline:L-aspartate ligase (AMP-forming) (EC 6.3.4.5), encoded by ATBur_0_4G31930.
- H2O, water + 2-Oxoglutaramate -> alpha-Ketoglutarate, 2-Oxoglutarate + H+, proton + Ammonia in the chloroplast. 2-oxoglutaramate amidohydrolase, encoded by ATBur_0_5G20330. Imported from aragem model, gpr from Uniprot
- H2O, water + 2-Oxosuccinamate -> Oxaloacetate + H+, proton + Ammonia in the chloroplast. 2-oxosuccinamate amidohydrolase, encoded by ATBur_0_5G20330. Imported from aragem model, gpr from Uniprot
- H2O, water + Succinate semialdehyde + NAD+ -> NADH + Succinate + H+, proton in the chloroplast. succinate-semialdehyde:NAD+ oxidoreductase, no gene assigned. Evidence and GPR from Uniprot or BRENDA
- H2O, water + Glutamine + 5-Phosphoribosyl 1-pyrophosphate -> Diphosphate, Pyrophosphate + Glutamate + 5-phospho-beta-D-ribosylaminium in the chloroplast. 5-phosphoribosylamine:diphosphate phospho-alpha-D-ribosyltransferase (glutamate-amidating) (reversible) (EC 2.4.2.14), encoded by ATBur_0_2G16500.
- H2O, water + Glutamine + 5-Phosphoribosyl 1-pyrophosphate -> Diphosphate, Pyrophosphate + Glutamate + 5-phospho-beta-D-ribosylaminium in the chloroplast. 5-phosphoribosylamine:diphosphate phospho-alpha-D-ribosyltransferase (glutamate-amidating) (reversible) (EC 2.4.2.14), encoded by ATBur_0_4G41980.
- H2O, water + Glutamine + 5-Phosphoribosyl 1-pyrophosphate -> Diphosphate, Pyrophosphate + Glutamate + 5-phospho-beta-D-ribosylaminium in the chloroplast. 5-phosphoribosylamine:diphosphate phospho-alpha-D-ribosyltransferase (glutamate-amidating) (reversible) (EC 2.4.2.14), encoded by ATBur_0_4G46020.
- Glutamine + D-Fructose 6-phosphate -> Glutamate + H+, proton + D-Glucosamine 6-phosphate in the chloroplast. L-glutamine:D-fructose-6-phosphate isomerase (deaminating);, no gene assigned. Evidence and GPR from Uniprot or BRENDA
- adenylo-succinate -> Adenosine 5-monophosphate + Fumarate in the chloroplast. N6-(1,2-dicarboxyethyl)AMP AMP-lyase (fumarate-forming) (EC 4.3.2.2), encoded by ATBur_0_4G25830.

Genes: ATBur_0_5G52300, ATBur_0_1G36520, ATBur_0_2G27980, ATBur_0_2G39900, ATBur_0_5G13080, ATBur_0_5G20330, ATBur_0_2G21850, ATBur_0_4G39080, ATBur_0_5G22650, ATBur_0_2G16500, ATBur_0_4G41980, ATBur_0_4G46020, ATBur_0_1G41210, ATBur_0_4G25830, ATBur_0_5G19250, ATBur_0_4G31930